Pathway: Metabolic pathways - Ahaetulla prasina (Asian vine snake) (part 9 of 14)
KEGG pathway apri01100
Organism: Ahaetulla prasina (Asian vine snake) (Eukaryotes > Animals > Reptiles > Squamata)
Derived from the reference map by orthology, which does not show that the pathway is active here.

Further reactions
* 5,10-Methylenetetrahydrofolate <=> 5-Methyltetrahydrofolate. 5-Methyltetrahydrofolate + NADP+ <=> 5,10-Methylenetetrahydrofolate + NADPH + H+ (R01224, EC 1.5.1.53). Catalysed by methylenetetrahydrofolate reductase (NADPH): MTHFR (131187094).
* Tetrahydrofolate <=> Folinic acid. Folinic acid + L-Glutamate <=> Tetrahydrofolate + N-Formyl-L-glutamate (R03189, EC 2.1.2.5). Catalysed by glutamate formiminotransferase / formiminotetrahydrofolate cyclodeaminase: FTCD.
* Folinic acid <=> 5,10-Methenyltetrahydrofolate. ATP + Folinic acid + H+ <=> ADP + Orthophosphate + 5,10-Methenyltetrahydrofolate (R02301, EC 6.3.3.2). Catalysed by 5-formyltetrahydrofolate cyclo-ligase: MTHFS (131184782).
* 5,10-Methenyltetrahydrofolate <=> 5-Formiminotetrahydrofolate. 5-Formiminotetrahydrofolate + H+ <=> 5,10-Methenyltetrahydrofolate + Ammonia (R02302, EC 4.3.1.4). Catalysed by glutamate formiminotransferase / formiminotetrahydrofolate cyclodeaminase: FTCD.
* Tetrahydrofolate <=> 10-Formyltetrahydrofolate. L-Methionyl-tRNA + 10-Formyltetrahydrofolate <=> Tetrahydrofolate + N-Formylmethionyl-tRNA (R03940, EC 2.1.2.9). Catalysed by methionyl-tRNA formyltransferase: MTFMT (131184733).
* Tetrahydrofolate <=> 5,10-Methenyltetrahydrofolate. 5'-Phosphoribosylglycinamide + 5,10-Methenyltetrahydrofolate + H2O <=> 5'-Phosphoribosyl-N-formylglycinamide + Tetrahydrofolate (R04326, EC 2.1.2.2). Catalysed by phosphoribosylamine--glycine ligase / phosphoribosylglycinamide formyltransferase / phosphoribosylformylglycinamidine cyclo-ligase: 131199997, 131200267.
* Folate <=> Tetrahydrofolate. Tetrahydrofolate + 2 NADP+ <=> Folate + 2 NADPH + 2 H+ (R00940, EC 1.5.1.3). Catalysed by dihydrofolate reductase: DHFR.
* Dihydrofolate <=> Folate. Dihydrofolate + NADP+ <=> Folate + NADPH + H+ (R02236, EC 1.5.1.3). Catalysed by dihydrofolate reductase: DHFR.
* L-Methionine <=> 4-Methylthio-2-oxobutanoic acid. L-Methionine + H2O + Oxygen <=> 4-Methylthio-2-oxobutanoic acid + Ammonia + Hydrogen peroxide (R00648, EC 1.4.3.2). Catalysed by L-amino-acid oxidase: 131190293, 131190406, 131190410, 131191202.
* Methanethiol <=> Hydrogen sulfide. Methanethiol + Oxygen + H2O <=> Hydrogen sulfide + Formaldehyde + Hydrogen peroxide (R01851, EC 1.8.3.4). Catalysed by methanethiol oxidase: 131186594, 131186595, 131186608, 131186609, 131186633, 131186780, 131186781, 131186783.
* Thiosulfate <=> Sulfite. Thiosulfate + Cyanide ion <=> Sulfite + Thiocyanate (R01931, EC 2.8.1.1). Catalysed by thiosulfate/3-mercaptopyruvate sulfurtransferase: MPST, TST.
* ADP <=> AMP. ADP + H2O <=> AMP + Orthophosphate (R00122, EC 3.6.1.5). Catalysed by apyrase: ENTPD8, ENTPD3, ENTPD1.
* AMP <=> Adenosine. ATP + Adenosine <=> ADP + AMP (R00185, EC 2.7.1.20). Catalysed by adenosine kinase: ADK (131201074).
* Adenosine <=> Adenine. Adenosine + Orthophosphate <=> Adenine + alpha-D-Ribose 1-phosphate (R01561, EC 2.4.2.1). Catalysed by purine-nucleoside phosphorylase: PNP; purine-nucleoside/S-methyl-5'-thioadenosine phosphorylase / adenosine deaminase: LACC1.
* P1,P4-Bis(5'-adenosyl)tetraphosphate <=> ATP. P1,P4-Bis(5'-adenosyl)tetraphosphate + H2O <=> ATP + AMP (R00184, EC 3.6.1.17). Catalysed by bis(5'-nucleosidyl)-tetraphosphatase: NUDT2 (131192639).
* ATP <=> AMP. ATP + H2O <=> AMP + Diphosphate (R00087, EC 3.6.1.9). Catalysed by ectonucleotide pyrophosphatase/phosphodiesterase family member 1/3: ENPP1, ENPP3.
* ATP <=> 3',5'-Cyclic AMP. ATP <=> 3',5'-Cyclic AMP + Diphosphate (R00089, EC 4.6.1.1). Catalysed by adenylate cyclase 1: ADCY1; adenylate cyclase 2: ADCY2; adenylate cyclase 3: ADCY3; adenylate cyclase 4: ADCY4; adenylate cyclase 5: ADCY5; adenylate cyclase 6: ADCY6; adenylate cyclase 7: ADCY7; adenylate cyclase 8: ADCY8; adenylate cyclase 9: ADCY9; adenylate cyclase 10: ADCY10.
* 3',5'-Cyclic AMP <=> AMP. 3',5'-Cyclic AMP + H2O <=> AMP (R00191, EC 3.1.4.17, 3.1.4.53). Catalysed by cAMP-specific phosphodiesterase 4: PDE4C (131188192), PDE4A (131189740), PDE4B (131195303); cGMP-inhibited 3',5'-cyclic phosphodiesterase B: PDE3B; dual 3',5'-cyclic-AMP and -GMP phosphodiesterase 11: PDE11A; calcium/calmodulin-dependent 3',5'-cyclic nucleotide phosphodiesterase: PDE1B, PDE1C, 131197715, PDE1A; cGMP-dependent 3',5'-cyclic phosphodiesterase: PDE2A; high affinity cAMP-specific 3',5'-cyclic phosphodiesterase 7: PDE7B (131192237), PDE7A (131194441); high affinity cAMP-specific and IBMX-insensitive 3',5'-cyclic phosphodiesterase 8: PDE8A (131184618), PDE8B (131191667); cAMP and cAMP-inhibited cGMP 3',5'-cyclic phosphodiesterase 10: PDE10A; cGMP-inhibited 3',5'-cyclic phosphodiesterase A: PDE3A.
* dATP <=> dADP. dATP + Pyruvate <=> dADP + Phosphoenolpyruvate (R01138, EC 2.7.1.40). Catalysed by pyruvate kinase: PKM; pyruvate kinase isozymes R/L: PKLR.
* dADP <=> dAMP. ATP + dAMP <=> ADP + dADP (R01547, EC 2.7.4.3). Catalysed by adenylate kinase: AK1, AK8, AK7, 131193543, AK4, AK5, 131201983, AK2; adenylate kinase: AK6; adenylate/nucleoside-diphosphate kinase: AK9.
* dAMP <=> Deoxyadenosine. dAMP + H2O <=> Deoxyadenosine + Orthophosphate (R02088, EC 3.1.3.5, 3.1.3.89). Catalysed by 5'-nucleotidase: NT5M, 131185334, NT5C, NT5C1B, NT5C2, 131203746, NT5C1A; 5'-deoxynucleotidase: HDDC2; 5'-nucleotidase: NT5E.
* Deoxyadenosine <=> Deoxyinosine. Deoxyadenosine + H2O <=> Deoxyinosine + Ammonia (R02556, EC 3.5.4.4). Catalysed by adenosine deaminase: ADA; adenosine deaminase CECR1: ADA2.
* Deoxyadenosine <=> Adenine. Deoxyadenosine + Orthophosphate <=> Adenine + 2-Deoxy-D-ribose 1-phosphate (R02557, EC 2.4.2.1). Catalysed by purine-nucleoside phosphorylase: PNP.
* dAMP <=> Deoxyadenosine. ATP + Deoxyadenosine <=> ADP + dAMP (R02089, EC 2.7.1.76). Catalysed by deoxycitidine/deoxyadenosine/deoxyguanosine kinase: DCK.
* Sulfite <=> Sulfate. Sulfite + Oxygen + H2O <=> Sulfate + Hydrogen peroxide (R00533, EC 1.8.3.1). Catalysed by sulfite oxidase: SUOX (131189724).
* Hydrogen sulfide <=> S-Sulfanylglutathione. Hydrogen sulfide + Glutathione + Quinone <=> S-Sulfanylglutathione + Hydroquinone (R11929, EC 1.8.5.8). Catalysed by eukaryotic sulfide quinone oxidoreductase: SQOR (131184801).
* S-Sulfanylglutathione <=> Sulfite. S-Sulfanylglutathione + Oxygen + H2O <=> Glutathione + Sulfite (R08678, EC 1.13.11.18). Catalysed by sulfur dioxygenase: ETHE1 (131204127).
* Cob(I)yrinate a,c diamide <=> Adenosyl cobyrinate a,c diamide. Cob(I)yrinate a,c diamide + ATP <=> Adenosyl cobyrinate a,c diamide + Triphosphate (R05220, EC 2.5.1.17). Catalysed by cob(I)alamin adenosyltransferase: MMAB.
* Hypoxanthine <=> Deoxyinosine. Deoxyinosine + Orthophosphate <=> Hypoxanthine + 2-Deoxy-D-ribose 1-phosphate (R02748, EC 2.4.2.1). Catalysed by purine-nucleoside phosphorylase: PNP.
* IMP <=> Hypoxanthine. IMP + Diphosphate <=> Hypoxanthine + 5-Phospho-alpha-D-ribose 1-diphosphate (R01132, EC 2.4.2.8). Catalysed by hypoxanthine phosphoribosyltransferase: HPRT1.
* IMP <=> GMP. IMP + Ammonia + NADP+ <=> GMP + NADPH + H+ (R01134, EC 1.7.1.7). Catalysed by GMP reductase: GMPR (131195700), GMPR2 (131198339).
* Dimethylallyl diphosphate <=> tRNA containing 6-isopentenyladenosine. Dimethylallyl diphosphate + tRNA adenine <=> Diphosphate + tRNA containing 6-isopentenyladenosine (R01122, EC 2.5.1.75). Catalysed by tRNA dimethylallyltransferase: TRIT1 (131204388).
* 3-Methyl-2-oxobutanoic acid <=> [Dihydrolipoyllysine-residue (2-methylpropanoyl)transferase] S-(2-methylpropanoyl)dihydrolipoyllysine. 3-Methyl-2-oxobutanoic acid + Enzyme N6-(lipoyl)lysine <=> [Dihydrolipoyllysine-residue (2-methylpropanoyl)transferase] S-(2-methylpropanoyl)dihydrolipoyllysine + CO2 (R01701, EC 1.2.4.4). Catalysed by 2-oxoisovalerate dehydrogenase E1 component subunit alpha: BCKDHA; 2-oxoisovalerate dehydrogenase E1 component subunit beta: BCKDHB.
* 2-Oxobutanoate <=> 2-(alpha-Hydroxypropyl)thiamine diphosphate. 2-Oxobutanoate + Thiamin diphosphate <=> 2-(alpha-Hydroxypropyl)thiamine diphosphate + CO2 (R10996, EC 1.2.4.4). Catalysed by 2-oxoisovalerate dehydrogenase E1 component subunit alpha: BCKDHA; 2-oxoisovalerate dehydrogenase E1 component subunit beta: BCKDHB.
* 2-(alpha-Hydroxypropyl)thiamine diphosphate <=> Enzyme N6-(S-propyldihydrolipoyl)lysine. 2-(alpha-Hydroxypropyl)thiamine diphosphate + Enzyme N6-(lipoyl)lysine <=> Enzyme N6-(S-propyldihydrolipoyl)lysine + Thiamin diphosphate (R10997, EC 1.2.4.4). Catalysed by 2-oxoisovalerate dehydrogenase E1 component subunit alpha: BCKDHA; 2-oxoisovalerate dehydrogenase E1 component subunit beta: BCKDHB.
* (S)-3-Methyl-2-oxopentanoic acid <=> [Dihydrolipoyllysine-residue (2-methylpropanoyl)transferase] S-(2-methylbutanoyl)dihydrolipoyllysine. (S)-3-Methyl-2-oxopentanoic acid + Enzyme N6-(lipoyl)lysine <=> [Dihydrolipoyllysine-residue (2-methylpropanoyl)transferase] S-(2-methylbutanoyl)dihydrolipoyllysine + CO2 (R04225, EC 1.2.4.4). Catalysed by 2-oxoisovalerate dehydrogenase E1 component subunit alpha: BCKDHA; 2-oxoisovalerate dehydrogenase E1 component subunit beta: BCKDHB.
* (S)-2-Methylbutanoyl-CoA <=> [Dihydrolipoyllysine-residue (2-methylpropanoyl)transferase] S-(2-methylbutanoyl)dihydrolipoyllysine. (S)-2-Methylbutanoyl-CoA + Enzyme N6-(dihydrolipoyl)lysine <=> CoA + [Dihydrolipoyllysine-residue (2-methylpropanoyl)transferase] S-(2-methylbutanoyl)dihydrolipoyllysine (R03174, EC 2.3.1.168). Catalysed by 2-oxoisovalerate dehydrogenase E2 component (dihydrolipoyl transacylase): DBT.
* D-Fructose <=> D-Fructose 6-phosphate. ATP + D-Fructose <=> ADP + D-Fructose 6-phosphate (R00760, EC 2.7.1.1). Catalysed by hexokinase: HK3, HK1, 131200385, 131204054.
* D-Fructose <=> D-Fructose 1-phosphate. ATP + D-Fructose <=> ADP + D-Fructose 1-phosphate (R00866, EC 2.7.1.3). Catalysed by ketohexokinase: KHK (131188962).
* D-Fructose 1-phosphate <=> Glycerone phosphate. D-Fructose 1-phosphate <=> Glycerone phosphate + D-Glyceraldehyde (R02568, EC 4.1.2.13). Catalysed by fructose-bisphosphate aldolase, class I: ALDOC, ALDOB, ALDOA.
* alpha-D-Glucose <=> beta-D-Glucose (R01602, EC 5.1.3.3). Catalysed by aldose 1-epimerase: GALM.
* beta-D-Glucose <=> beta-D-Glucose 6-phosphate. ATP + beta-D-Glucose <=> ADP + beta-D-Glucose 6-phosphate (R01600, EC 2.7.1.1, 2.7.1.2). Catalysed by hexokinase: HK3, HK1, 131200385, 131204054; glucokinase: GCK.
* beta-D-Glucose <=> beta-D-Glucose 6-phosphate. beta-D-Glucose + ADP <=> beta-D-Glucose 6-phosphate + AMP (R09086, EC 2.7.1.147). Catalysed by ADP-dependent glucokinase: ADPGK.
* alpha-D-Glucose <=> Dextrin. Dextrin + H2O <=> D-Glucose + Dextrin (R01791, EC 3.2.1.3). Catalysed by maltase-glucoamylase: SI (131201324).
* alpha-D-Glucose 6-phosphate <=> alpha-D-Glucose. alpha-D-Glucose 6-phosphate + H2O <=> alpha-D-Glucose + Orthophosphate (R01788, EC 3.1.3.9). Catalysed by glucose-6-phosphatase: G6PC1 (131197191), 131198200, G6PC3 (131198621).
* (Man)1 (Ser/Thr)1 <=> (GlcNAc)1 (Man)1 (Ser/Thr)1. UDP-N-acetyl-D-glucosamine + G13027 <=> UDP + G13026 (R07619, EC 2.4.1.-). Catalysed by beta-1,2-N-acetylglucosaminyltransferase: POMGNT1 (131195149).
* (GlcNAc)1 (Man)1 (Ser/Thr)1 <=> (GlcNAc)2 (Man)1 (Ser/Thr)1. UDP-N-acetyl-D-glucosamine + G13026 <=> UDP + G13028 (R07621, EC 2.4.1.-). Catalysed by mannosyl alpha-1,6-glycoprotein beta-1,6-N-acetyl-glucosaminyltransferase, isozyme B: MGAT5B.
* CTP <=> CMP. CTP + H2O <=> CMP + Diphosphate (R00515, EC 3.6.1.9, 3.6.1.-). Catalysed by ectonucleotide pyrophosphatase/phosphodiesterase family member 1/3: ENPP1, ENPP3; putative bifunctional nucleoside triphosphate pyrophosphatase / methyltransferase: ASMTL (131200122).
* CMP <=> Cytidine. CMP + H2O <=> Cytidine + Orthophosphate (R00511, EC 3.1.3.5, 3.1.3.91). Catalysed by 5'-nucleotidase: NT5M, 131185334, NT5C, NT5C1B, NT5C2, 131203746, NT5C1A; 5'-nucleotidase: NT5E; 7-methylguanosine nucleotidase: NT5C3B (131197423), NT5C3A (131198803).
* Cytidine <=> Uridine. Cytidine + H2O <=> Uridine + Ammonia (R01878, EC 3.5.4.5). Catalysed by cytidine deaminase: CDA (131186958).
* Malonate <=> Malonyl-CoA. ATP + Malonate + CoA <=> AMP + Diphosphate + Malonyl-CoA (R12300, EC 6.2.1.76, 6.2.1.-). Catalysed by malonyl-CoA/methylmalonyl-CoA synthetase: ACSF3.
* Uracil <=> Pseudouridine 5'-phosphate. Uracil + D-Ribose 5-phosphate <=> Pseudouridine 5'-phosphate + H2O (R01055, EC 4.2.1.70). Catalysed by pseudouridylate synthase / pseudouridine kinase: 131202527.
* CMP <=> Cytidine. ATP + Cytidine <=> ADP + CMP (R00513, EC 2.7.1.48). Catalysed by uridine kinase: UCK1 (131186143), 131188952, UCKL1 (131194399).
* CMP <=> Cytidine. UTP + Cytidine <=> UDP + CMP (R00516). Catalysed by uridine kinase: UCK1, 131188952, UCKL1.
* CMP <=> Cytidine. GTP + Cytidine <=> GDP + CMP (R00517, EC 2.7.1.48). Catalysed by uridine kinase: UCK1, 131188952, UCKL1.
* CMP <=> Cytidine. dATP + Cytidine <=> dADP + CMP (R01548). Catalysed by uridine kinase: UCK1, 131188952, UCKL1.
* CMP <=> Cytidine. dGTP + Cytidine <=> dGDP + CMP (R02091). Catalysed by uridine kinase: UCK1, 131188952, UCKL1.
* CMP <=> Cytidine. dCTP + Cytidine <=> dCDP + CMP (R02371). Catalysed by uridine kinase: UCK1, 131188952, UCKL1.
* CMP <=> Cytidine. dUTP + Cytidine <=> dUDP + CMP (R02372). Catalysed by uridine kinase: UCK1, 131188952, UCKL1.
* CTP <=> CDP. CTP + H2O <=> CDP + Orthophosphate (R00569, EC 3.6.1.5). Catalysed by apyrase: ENTPD8, ENTPD3, ENTPD1.
* CDP <=> CMP. ATP + CMP <=> ADP + CDP (R00512, EC 2.7.4.14). Catalysed by UMP-CMP kinase: CMPK1; UMP-CMP kinase 2, mitochondrial: CMPK2.
* CDP <=> CMP. CDP + H2O <=> CMP + Orthophosphate (R00514, EC 3.6.1.5). Catalysed by apyrase: ENTPD8, ENTPD3, ENTPD1.
* dCTP <=> dCMP. dCTP + H2O <=> dCMP + Diphosphate (R01668, EC 3.6.1.12). Catalysed by dCTP diphosphatase: DCTPP1 (131196564).
* UTP <=> UDP. UTP + H2O <=> UDP + Orthophosphate (R00159, EC 3.6.1.5). Catalysed by apyrase: ENTPD8, ENTPD3, ENTPD1.
* dUDP <=> dUMP. ATP + dUMP <=> ADP + dUDP (R02098, EC 2.7.4.9). Catalysed by dTMP kinase: DTYMK.
* dUMP <=> dCMP. dCMP + H2O <=> dUMP + Ammonia (R01663, EC 3.5.4.12). Catalysed by dCMP deaminase: DCTD (131203023).
* L-Lysine + Biotin <=> Biocytin. Biocytin + H2O <=> Biotin + L-Lysine (R01077, EC 3.5.1.12). Catalysed by biotinidase: BTD (131196704).
* D-Proline <=> 1-Pyrroline-2-carboxylate. D-Proline + Oxygen <=> 1-Pyrroline-2-carboxylate + Hydrogen peroxide (R02894, EC 1.4.3.3). Catalysed by D-amino-acid oxidase: DAO.
* Cadaverine <=> 5-Aminopentanal. Cadaverine + H2O + Oxygen <=> 5-Aminopentanal + Ammonia + Hydrogen peroxide (R06740, EC 1.4.3.21). Catalysed by primary-amine oxidase: 131196899, 131198547, 131200693, 131201318, 131201319, 131201320.
* (S)-2,3,4,5-Tetrahydropyridine-2-carboxylate <=> L-Pipecolate. L-Pipecolate + Oxygen <=> (S)-2,3,4,5-Tetrahydropyridine-2-carboxylate + Hydrogen peroxide (R02204, EC 1.5.3.7). Catalysed by sarcosine oxidase / L-pipecolate oxidase: PIPOX.
* D-Serine <=> Pyruvate. D-Serine <=> Pyruvate + Ammonia (R00221, EC 4.3.1.18). Catalysed by D-serine ammonia-lyase: 131196744.
* L-Serine <=> Dehydroalanine. L-Serine <=> Dehydroalanine + H2O (R00590, EC 4.3.1.17). Catalysed by L-serine/L-threonine ammonia-lyase: 131185724, SDSL.
* L-Serine <=> L-Cysteine. L-Serine + Hydrogen sulfide <=> L-Cysteine + H2O (R00891, EC 4.2.1.22). Catalysed by cystathionine beta-synthase: 131199606, 131199649.
* L-Serine <=> 5,10-Methylenetetrahydromethanopterin. L-Serine + 5,6,7,8-Tetrahydromethanopterin <=> 5,10-Methylenetetrahydromethanopterin + Glycine + H2O (R09099, EC 2.1.2.1). Catalysed by glycine hydroxymethyltransferase: SHMT1, SHMT2.
* N-Acetyl-D-glucosamine <=> N-Acetyl-D-mannosamine (R01207, EC 5.1.3.8). Catalysed by N-acylglucosamine 2-epimerase: RENBP (131192864).
* Chitobiose <=> N-Acetyl-D-glucosamine. Chitobiose + H2O <=> 2 N-Acetyl-D-glucosamine (R00022, EC 3.2.1.52). Catalysed by hexosaminidase: HEXA, HEXB.
* Uroporphyrinogen I <=> Coproporphyrinogen I. Uroporphyrinogen I <=> Coproporphyrinogen I + 4 CO2 (R04972, EC 4.1.1.37). Catalysed by uroporphyrinogen decarboxylase: UROD.
* Heme <=> Biliverdin. Heme + 3 [Reduced NADPH---hemoprotein reductase] + 3 Oxygen <=> Biliverdin + CO + Fe2+ + 3 [Oxidized NADPH---hemoprotein reductase] + 3 H2O (R00311, EC 1.14.14.18). Catalysed by heme oxygenase 1: HMOX1 (131202407); heme oxygenase 2: HMOX2 (131185308).
* Heme <=> Cytochrome c. Cytochrome c <=> Apocytochrome c + Heme (R02480, EC 4.4.1.17). Catalysed by cytochrome c heme-lyase: 131195408.
* Heme <=> Heme O. Heme + H2O + trans,trans-Farnesyl diphosphate <=> Heme O + Diphosphate (R07411, EC 2.5.1.141). Catalysed by heme o synthase: 131189518.
* Heme O <=> Heme A. Heme O + H2O + 2 Acceptor <=> Heme A + 2 Reduced acceptor (R07412, EC 1.17.99.9). Catalysed by heme a synthase: COX15 (131200397).
* L-Proline <=> Hydroxyproline. L-Proline + 2-Oxoglutarate + Oxygen <=> Hydroxyproline + Succinate + CO2 (R01252, EC 1.14.11.2). Catalysed by prolyl 4-hydroxylase: P4HA2 (131189728), P4HA3 (131199720), P4HA1 (131200695).
* Hydroxyproline <=> L-1-Pyrroline-3-hydroxy-5-carboxylate. Hydroxyproline + NAD+ <=> L-1-Pyrroline-3-hydroxy-5-carboxylate + NADH + H+ (R03291, EC 1.5.1.2). Catalysed by pyrroline-5-carboxylate reductase: PYCR1.
* Hydroxyproline <=> L-1-Pyrroline-3-hydroxy-5-carboxylate. Hydroxyproline + NADP+ <=> L-1-Pyrroline-3-hydroxy-5-carboxylate + NADPH + H+ (R03293, EC 1.5.1.2). Catalysed by pyrroline-5-carboxylate reductase: PYCR1.
* Hydroxyproline <=> L-1-Pyrroline-3-hydroxy-5-carboxylate. Hydroxyproline + Quinone <=> L-1-Pyrroline-3-hydroxy-5-carboxylate + Hydroquinone (R03295, EC 1.5.5.3). Catalysed by hydroxyproline dehydrogenase: PRODH2 (131198602).
* alpha-D-Ribose 1-phosphate <=> D-Ribose 5-phosphate (R01057, EC 5.4.2.2, 5.4.2.7). Catalysed by phosphoglucomutase: PGM1; phosphoglucomutase / phosphopentomutase: PGM2.
* UMP <=> UTP. UTP + H2O <=> UMP + Diphosphate (R00662, EC 3.6.1.9, 3.6.1.-). Catalysed by ectonucleotide pyrophosphatase/phosphodiesterase family member 1/3: ENPP1, ENPP3; putative bifunctional nucleoside triphosphate pyrophosphatase / methyltransferase: ASMTL.
* UMP <=> Uridine. UMP + H2O <=> Uridine + Orthophosphate (R00963, EC 3.1.3.5). Catalysed by 5'-nucleotidase: NT5M, 131185334, NT5C, NT5C1B, NT5C2, 131203746, NT5C1A; 5'-nucleotidase: NT5E.
* UMP <=> Uridine. UTP + Uridine <=> UDP + UMP (R00967). Catalysed by uridine kinase: UCK1, 131188952, UCKL1.
* UMP <=> Uridine. GTP + Uridine <=> GDP + UMP (R00968, EC 2.7.1.48). Catalysed by uridine kinase: UCK1, 131188952, UCKL1.
* UMP <=> Uridine. ITP + Uridine <=> IDP + UMP (R00970). Catalysed by uridine kinase: UCK1, 131188952, UCKL1.
* UMP <=> Uridine. dGTP + Uridine <=> dGDP + UMP (R01880). Catalysed by uridine kinase: UCK1, 131188952, UCKL1.
* UMP <=> Uridine. dTTP + Uridine <=> dTDP + UMP (R02097). Catalysed by uridine kinase: UCK1, 131188952, UCKL1.
* UMP <=> Uridine. dCTP + Uridine <=> dCDP + UMP (R02327). Catalysed by uridine kinase: UCK1, 131188952, UCKL1.
* UMP <=> Uridine. dUTP + Uridine <=> dUDP + UMP (R02332). Catalysed by uridine kinase: UCK1, 131188952, UCKL1.
* Riboflavin <=> FMN. FMN + H2O <=> Riboflavin + Orthophosphate (R00548, EC 3.1.3.2). Catalysed by tartrate-resistant acid phosphatase type 5: ACP5 (131193177); low molecular weight phosphotyrosine protein phosphatase: ACP1; lysosomal acid phosphatase: ACP2 (131187479).
* FAD <=> FMN. FAD + H2O <=> AMP + FMN (R00160, EC 3.6.1.9). Catalysed by ectonucleotide pyrophosphatase/phosphodiesterase family member 1/3: ENPP1, ENPP3.
* Thiamin diphosphate <=> Thiamin monophosphate. Thiamin diphosphate + H2O <=> Thiamin monophosphate + Orthophosphate (R00615, EC 3.6.1.15). Catalysed by nucleoside-triphosphatase: NTPCR.
* Thiamin diphosphate <=> Thiamin triphosphate. Thiamin triphosphate + H2O <=> Thiamin diphosphate + Orthophosphate (R00618, EC 3.6.1.28). Catalysed by thiamine-triphosphatase: THTPA (131197327).
* Thiamin diphosphate <=> Thiamin triphosphate. Thiamin diphosphate + ADP <=> Thiamin triphosphate + AMP (R11319, EC 2.7.4.3). Catalysed by adenylate kinase: AK1, AK8, AK7, 131193543, AK4, AK5, 131201983, AK2.
* 1-Phosphatidyl-D-myo-inositol <=> Inositol 1-phosphate. 1-Phosphatidyl-D-myo-inositol + H2O <=> Inositol 1-phosphate + 1,2-Diacyl-sn-glycerol (R03332, EC 3.1.4.11, 4.6.1.13). Catalysed by phosphatidylinositol phospholipase C, gamma-1: PLCG1, 131196239; 1-phosphatidylinositol phosphodiesterase: 131192373; phosphatidylinositol phospholipase C, delta: PLCD3, PLCD1; phosphatidylinositol phospholipase C, beta: PLCB3, PLCB2, PLCB1, PLCB4; phosphatidylinositol phospholipase C, gamma-2: PLCG2; phosphatidylinositol phospholipase C, epsilon: PLCE1; phosphatidylinositol phospholipase C, zeta: 131202585, 131202586; phosphatidylinositol phospholipase C, eta: PLCH2, PLCH1.
* Inositol 1-phosphate <=> myo-Inositol. Inositol 1-phosphate + H2O <=> myo-Inositol + Orthophosphate (R01185, EC 3.1.3.25). Catalysed by myo-inositol-1(or 4)-monophosphatase: IMPA1, IMPA2.
* myo-Inositol + CDP-diacylglycerol <=> 1-Phosphatidyl-D-myo-inositol. CDP-diacylglycerol + myo-Inositol <=> CMP + 1-Phosphatidyl-D-myo-inositol (R01802, EC 2.7.8.11). Catalysed by CDP-diacylglycerol--inositol 3-phosphatidyltransferase: CDIPT (131197132).
* 1-Phosphatidyl-D-myo-inositol <=> 1-Phosphatidyl-1D-myo-inositol 3-phosphate. ATP + 1-Phosphatidyl-D-myo-inositol <=> ADP + 1-Phosphatidyl-1D-myo-inositol 3-phosphate (R03362, EC 2.7.1.137, 2.7.1.154). Catalysed by phosphatidylinositol 3-kinase: PIK3C3 (131192356); phosphatidylinositol-4-phosphate 3-kinase: PIK3C2A (131185809).
* 1-Phosphatidyl-D-myo-inositol <=> 1-Phosphatidyl-1D-myo-inositol 3-phosphate. 1-Phosphatidyl-1D-myo-inositol 3-phosphate + H2O <=> 1-Phosphatidyl-D-myo-inositol + Orthophosphate (R03363, EC 3.1.3.64, 3.1.3.67). Catalysed by myotubularin: MTM1 (131205050); phosphatidylinositol-3,4,5-trisphosphate 3-phosphatase and dual-specificity protein phosphatase PTEN: PTEN (131200604).
* 1-Phosphatidyl-D-myo-inositol <=> 1-Phosphatidyl-1D-myo-inositol 4-phosphate. 1-Phosphatidyl-1D-myo-inositol 4-phosphate + H2O <=> 1-Phosphatidyl-D-myo-inositol + Orthophosphate (R11680, EC 3.1.3.-). Catalysed by phosphatidylinositol 4-phosphatase: SACM1L (131197511); phosphatidylinositol 4-phosphatase: INPP5F (131200554).
* 1-Phosphatidyl-1D-myo-inositol 4-phosphate <=> 1-Phosphatidyl-D-myo-inositol 4,5-bisphosphate. 1-Phosphatidyl-D-myo-inositol 4,5-bisphosphate + H2O <=> 1-Phosphatidyl-1D-myo-inositol 4-phosphate + Orthophosphate (R04404, EC 3.1.3.36). Catalysed by inositol polyphosphate 5-phosphatase INPP5B/F: INPP5B (131204326), OCRL (131205060); inositol polyphosphate 5-phosphatase INPP5E: INPP5E (131185927); synaptojanin: SYNJ2 (131191012), SYNJ1 (131199921).
* 1-Phosphatidyl-1D-myo-inositol 4-phosphate <=> 1-Phosphatidyl-1D-myo-inositol 3,4-bisphosphate. ATP + 1-Phosphatidyl-1D-myo-inositol 4-phosphate <=> ADP + 1-Phosphatidyl-1D-myo-inositol 3,4-bisphosphate (R05795, EC 2.7.1.154). Catalysed by phosphatidylinositol-4-phosphate 3-kinase: PIK3C2A.
* 1-Phosphatidyl-1D-myo-inositol 3,4-bisphosphate <=> 1-Phosphatidyl-1D-myo-inositol 3-phosphate. 1-Phosphatidyl-1D-myo-inositol 3,4-bisphosphate + H2O <=> 1-Phosphatidyl-1D-myo-inositol 3-phosphate + Orthophosphate (R07299, EC 3.1.3.66). Catalysed by inositol polyphosphate-4-phosphatase: INPP4A, INPP4B.
* (GlcN)1 (Ino-P)1 <=> 6-(alpha-D-glucosaminyl)-1D-myo-inositol. G00144 + H2O <=> 6-(alpha-D-glucosaminyl)-1D-myo-inositol + Phosphatidate (R06623, EC 3.1.4.50). Catalysed by glycosylphosphatidylinositol phospholipase D: GPLD1 (131195166).
* (GlcN)1 (Ino(acyl)-P)1 (Man)4 (EtN)1 (P)1 <=> (GlcN)1 (Ino(acyl)-P)1 (Man)4 (EtN)2 (P)2. Phosphatidylethanolamine + G00140 <=> 1,2-Diacyl-sn-glycerol + G00141 (R05923, EC 2.7.-.-). Catalysed by GPI ethanolamine phosphate transferase 2/3 subunit F: PIGF; GPI ethanolamine phosphate transferase 3 subunit O: PIGO.
* (GlcN)1 (Ino(acyl)-P)1 (Man)4 (EtN)2 (P)2 <=> (GlcN)1 (Ino(acyl)-P)1 (Man)4 (EtN)3 (P)3. Phosphatidylethanolamine + G00141 <=> 1,2-Diacyl-sn-glycerol + G00151 (R05924, EC 2.7.-.-). Catalysed by GPI ethanolamine phosphate transferase 2/3 subunit F: PIGF; ethanolamine phosphate transferase 2 subunit G: PIGG.
* Menaquinone <=> Menaquinol. Menaquinone + H+ + NADH <=> Menaquinol + NAD+ (R02964, EC 1.6.5.2). Catalysed by NAD(P)H dehydrogenase (quinone): NQO1 (131184369).
* 2-Polyprenyl-6-methoxyphenol <=> 2-Polyprenyl-6-methoxy-1,4-benzoquinone. 2-Polyprenyl-6-methoxyphenol + Oxygen <=> 2-Polyprenyl-6-methoxy-1,4-benzoquinone + H2O (R08773, EC 1.14.13.-). Catalysed by 4-hydroxy-3-polyprenylbenzoate 5-hydroxylase / 2-methoxy-6-polyprenylphenol 4-hydroxylase: COQ6.
* 2-Polyprenyl-6-methoxy-1,4-benzoquinone <=> 2-Polyprenyl-3-methyl-6-methoxy-1,4-benzoquinone. 2-Polyprenyl-6-methoxy-1,4-benzoquinone + S-Adenosyl-L-methionine <=> 2-Polyprenyl-3-methyl-6-methoxy-1,4-benzoquinone + S-Adenosyl-L-homocysteine (R08774). Catalysed by 2-methoxy-6-polyprenyl-1,4-benzoquinol methylase: COQ5.
* 2-Polyprenyl-3-methyl-6-methoxy-1,4-benzoquinone <=> 2-Polyprenyl-3-methyl-5-hydroxy-6-methoxy-1,4-benzoquinone. 2-Polyprenyl-3-methyl-6-methoxy-1,4-benzoquinone + Reduced acceptor + Oxygen <=> 2-Polyprenyl-3-methyl-5-hydroxy-6-methoxy-1,4-benzoquinone + Acceptor + H2O (R08775, EC 1.14.13.-). Catalysed by 3-demethoxyubiquinol 3-hydroxylase: COQ7.
* UDP-glucose <=> D-Glucose 1-phosphate. UDP-glucose + H2O <=> UMP + D-Glucose 1-phosphate (R00287, EC 3.6.1.9). Catalysed by ectonucleotide pyrophosphatase/phosphodiesterase family member 1/3: ENPP1, ENPP3.
* Sucrose <=> D-Glucose + D-Fructose. Sucrose + H2O <=> D-Fructose + D-Glucose (R00801, EC 3.2.1.20). Catalysed by maltase-glucoamylase: SI; lysosomal alpha-glucosidase: 131184976, GAA (131192071); neutral alpha-glucosidase C: GANC (131187588).
* D-Glucose 1-phosphate <=> alpha-D-Glucose 1,6-bisphosphate. 3-Phospho-D-glyceroyl phosphate + D-Glucose 1-phosphate <=> 3-Phospho-D-glycerate + alpha-D-Glucose 1,6-bisphosphate (R01660, EC 2.7.1.106). Catalysed by glucose-1,6-bisphosphate synthase: PGM2L1 (131199840).
* alpha,alpha-Trehalose <=> D-Glucose. alpha,alpha-Trehalose + H2O <=> 2 D-Glucose (R00010, EC 3.2.1.28). Catalysed by alpha,alpha-trehalase: TREH (131203668).
* Cellobiose <=> D-Glucose. Cellobiose + H2O <=> 2 D-Glucose (R00306, EC 3.2.1.21). Catalysed by beta-glucosidase: 131204736.
* Cellodextrin <=> Cellobiose. Cellodextrin + (n-2) H2O <=> (n-2) D-Glucose + Cellobiose (R02887, EC 3.2.1.21). Catalysed by beta-glucosidase: 131204736.
* beta-D-Glucoside <=> D-Glucose. beta-D-Glucoside + H2O <=> D-Glucose + ROH (R03527, EC 3.2.1.21). Catalysed by beta-glucosidase: 131204736.
* UDP-glucuronate <=> D-Glucuronate. UDP-glucuronate + H2O <=> UDP + D-Glucuronate (R08615, EC 2.4.1.17). Catalysed by glucuronosyltransferase: 131198482.
* D-Glucuronolactone <=> D-Glucarate. D-Glucuronolactone + NAD+ + 2 H2O <=> D-Glucarate + NADH + H+ (R02957, EC 1.2.1.3). Catalysed by aldehyde dehydrogenase (NAD+): ALDH2, ALDH3A2, ALDH16A1; aldehyde dehydrogenase family 9 member A1: 131194855; aldehyde dehydrogenase family 7 member A1: ALDH7A1.
* L-Arabitol <=> L-Arabinose. L-Arabitol + NAD+ <=> L-Arabinose + NADH + H+ (R01758, EC 1.1.1.21). Catalysed by aldehyde reductase: 131202316.
* L-Arabitol <=> L-Arabinose. L-Arabitol + NADP+ <=> L-Arabinose + NADPH + H+ (R01759, EC 1.1.1.21). Catalysed by aldehyde reductase: 131202316.
